SRR22360839_bin.14 (ParkinsonLab/Chicken_microbiome): streptorubin B biosynthesis
Organism: an organism or community that the file does not name
31 reactions and 2 genes.

1. (3R)-3-Hydroxybutanoyl-[acyl-carrier-protein] hydro-lyase (rxn05329_c0), EC 4.2.1.59, 4.2.1.58, 4.2.1.60, 4.2.1.61
   (R)-3-Hydroxybutanoyl-[acyl-carrier protein] -> H2O + But-2-enoyl-[acyl-carrier protein]  (cytosol)
   Genes: k141_98823_1152_736
   KEGG R04428; MetaNetX MNXR94886

2. 3-hydroxyacyl-[acyl-carrier-protein] dehydratase (n-C4:0) (rxn07981_c0), EC 4.2.1.59, 4.2.1.58, 4.2.1.60, 4.2.1.61
   (R)-3-Hydroxyacyl-[acyl-carrier protein] <-> H2O + But-2-enoyl-[acyl-carrier protein]  (cytosol)
   Genes: k141_98823_1152_736

3. (3R)-3-Hydroxybutanoyl-[acyl-carrier-protein] hydro-lyase (rxn05330_c0), EC 4.2.1.59, 4.2.1.58, 4.2.1.60, 4.2.1.61
   D-3-Hydroxyhexanoyl-[acp] <-> H2O + (2E)-Hexenoyl-[acp]  (cytosol)
   Genes: k141_98823_1152_736
   KEGG R04954; MetaNetX MNXR94887

4. (3R)-3-Hydroxypalmitoyl-[acyl-carrier-protein] hydro-lyase (rxn05332_c0), EC 4.2.1.59, 4.2.1.58, 4.2.1.60, 4.2.1.61
   R-3-hydroxypalmitoyl-acyl-carrierprotein- <-> H2O + (2E)-Hexadecenoyl-[acp]  (cytosol)
   Genes: k141_98823_1152_736
   KEGG R04544; MetaNetX MNXR94881

5. (3R)-3-Hydroxybutanoyl-[acyl-carrier-protein] hydro-lyase (rxn05333_c0), EC 4.2.1.59, 4.2.1.58, 4.2.1.60, 4.2.1.61
   (R)-3-Hydroxydecanoyl-[acyl-carrier protein] <-> H2O + (2E)-Decenoyl-[acp]  (cytosol)
   Genes: k141_98823_1152_736
   KEGG R04535; MetaNetX MNXR94876

6. (3R)-3-Hydroxybutanoyl-[acyl-carrier-protein] hydro-lyase (rxn05334_c0), EC 4.2.1.59, 4.2.1.58, 4.2.1.60, 4.2.1.61
   (R)-3-Hydroxyoctanoyl-[acyl-carrier protein] -> H2O + (2E)-Octenoyl-[acp]  (cytosol)
   Genes: k141_98823_1152_736
   KEGG R04537; MetaNetX MNXR94888

7. (3R)-3-Hydroxypalmitoyl-[acyl-carrier-protein] hydro-lyase (rxn05335_c0), EC 4.2.1.59, 4.2.1.58, 4.2.1.60, 4.2.1.61
   HMA <-> H2O + (2E)-Tetradecenoyl-[acp]  (cytosol)
   Genes: k141_98823_1152_736
   KEGG R04568; MetaNetX MNXR94879

8. Octanoyl-[acyl-carrier protein]:malonyl-[acyl-carrier-protein] C-acyltransferase (decarboxylating) (rxn05343_c0), EC 2.3.1.179, 2.3.1.41
   H+ + Octanoyl-ACP + Malonyl-acyl-carrierprotein- -> CO2 + 3-oxodecanoyl-acp + ACP  (cytosol)
   Genes: k141_98823_2917_1778
   KEGG R04960; MetaNetX MNXR109251

9. Tetradecanoyl-[acyl-carrier protein]:malonyl-[acyl-carrier-protein] C-acyltransferase (decarboxylating) (rxn05344_c0), EC 2.3.1.179, 2.3.1.41
   H+ + Malonyl-acyl-carrierprotein- + Myristoyl-ACP -> CO2 + ACP + 3-oxohexadecanoyl-acp  (cytosol)
   Genes: k141_98823_2917_1778
   KEGG R04968; MetaNetX MNXR109257

10. dodecanoyl-[acyl-carrier-protein]:malonyl-[acyl-carrier-protein] C-acyltransferase (decarboxylating) (rxn05345_c0), EC 2.3.1.179, 2.3.1.41
   H+ + Malonyl-acyl-carrierprotein- + Dodecanoyl-ACP -> CO2 + ACP + 3-oxotetradecanoyl-acp  (cytosol)
   Genes: k141_98823_2917_1778
   KEGG R04726; MetaNetX MNXR109082

11. butyryl-[acyl-carrier protein]:malonyl-[acyl-carrier-protein] C-acyltransferase (decarboxylating) (rxn05346_c0), EC 2.3.1.179, 2.3.1.41
   H+ + Malonyl-acyl-carrierprotein- + Butyryl-ACP -> CO2 + ACP + 3-Oxohexanoyl-[acp]  (cytosol)
   Genes: k141_98823_2917_1778
   KEGG R04952; MetaNetX MNXR109245

12. Decanoyl-[acyl-carrier protein]:malonyl-[acyl-carrier-protein] C-acyltransferase (decarboxylating) (rxn05348_c0), EC 2.3.1.179, 2.3.1.41
   H+ + Malonyl-acyl-carrierprotein- + Decanoyl-ACP -> CO2 + ACP + 3-oxododecanoyl-acp  (cytosol)
   Genes: k141_98823_2917_1778
   KEGG R04963; MetaNetX MNXR109254

13. hexanoyl-[acyl-carrier protein]:malonyl-[acyl-carrier-protein] C-acyltransferase (decarboxylating) (rxn05350_c0), EC 2.3.1.179, 2.3.1.41
   H+ + Malonyl-acyl-carrierprotein- + Hexanoyl-ACP -> CO2 + ACP + 3-oxooctanoyl-acp  (cytosol)
   Genes: k141_98823_2917_1778
   KEGG R04957; MetaNetX MNXR109248

14. (3R)-3-Hydroxypalmitoyl-[acyl-carrier protein] hydro-lyase (rxn06698_c0), EC 4.2.1.59, 4.2.1.58, 4.2.1.60, 4.2.1.61
   R-3-hydroxypalmitoyl-acyl-carrierprotein- <-> H2O + 2-Hexadecenoyl-[acyl-carrier protein]  (cytosol)
   Genes: k141_98823_1152_736

15. 3-hydroxyacyl-[acyl-carrier-protein] dehydratase (n-C12:1) (rxn07976_c0), EC 4.2.1.59, 4.2.1.58, 4.2.1.60, 4.2.1.61
   (R)-3-hydroxy-cis-dodec-5-enoyl-[acyl-carrier protein] -> H2O + trans-3-cis-5-dodecenoyl-[acyl-carrier protein]  (cytosol)
   Genes: k141_98823_1152_736

16. 3-hydroxyacyl-[acyl-carrier-protein] dehydratase (n-C14:1) (rxn07977_c0), EC 4.2.1.59, 4.2.1.58, 4.2.1.60, 4.2.1.61
   (R)-3-hydroxy-cis-myristol-7-eoyl-[acyl-carrier protein] -> H2O + trans-3-cis-7-myristoleoyl-[acyl-carrier protein]  (cytosol)
   Genes: k141_98823_1152_736

17. 3-hydroxyacyl-[acyl-carrier-protein] dehydratase (n-C16:1) (rxn07978_c0), EC 4.2.1.59, 4.2.1.58, 4.2.1.60, 4.2.1.61
   (R)-3-hydroxy-cis-palm-9-eoyl-[acyl-carrier protein] -> H2O + trans-3-cis-9-palmitoleoyl-[acyl-carrier protein]  (cytosol)
   Genes: k141_98823_1152_736

18. 3-hydroxyacyl-[acyl-carrier-protein] dehydratase (n-C18:0) (rxn07979_c0), EC 4.2.1.59, 4.2.1.58, 4.2.1.60, 4.2.1.61
   R-3-Hydroxyoctadecanoyl-acyl-carrierprotein- -> H2O + trans-octadec-2-enoyl-[acyl-carrier protein]  (cytosol)
   Genes: k141_98823_1152_736
   KEGG R07764; MetaNetX MNXR94883

19. 3-hydroxyacyl-[acyl-carrier-protein] dehydratase (n-C18:1) (rxn07980_c0), EC 4.2.1.59, 4.2.1.58, 4.2.1.60, 4.2.1.61
   (R)-3-hydroxy-cis-vacc-11-enoyl-[acyl-carrier protein] -> H2O + trans-3-cis-11-vacceoyl-[acyl-carrier protein]  (cytosol)
   Genes: k141_98823_1152_736

20. 3-oxoacyl-[acyl-carrier-protein] synthase (n-C12:1) (rxn07997_c0), EC 2.3.1.179, 2.3.1.41
   H+ + Malonyl-acyl-carrierprotein- + cis-dec-3-enoyl-[acyl-carrier protein] -> CO2 + ACP + 3-oxo-cis-dodec-5-enoyl-[acyl-carrier protein]  (cytosol)
   Genes: k141_98823_2917_1778

21. 3-oxoacyl-[acyl-carrier-protein] synthase (n-C14:1) (rxn07998_c0), EC 2.3.1.179, 2.3.1.41
   H+ + Malonyl-acyl-carrierprotein- + cis-dodec-5-enoyl-[acyl-carrier protein] -> CO2 + ACP + 3-oxo-cis-myristol-7-eoyl-[acyl-carrier protein]  (cytosol)
   Genes: k141_98823_2917_1778

22. 3-oxoacyl-[acyl-carrier-protein] synthase (n-C16:1) (rxn08000_c0), EC 2.3.1.179, 2.3.1.41
   H+ + Malonyl-acyl-carrierprotein- + Tetradecenoyl-ACP -> CO2 + ACP + 3-oxo-cis-palm-9-eoyl-[acyl-carrier protein]  (cytosol)
   Genes: k141_98823_2917_1778

23. 3-oxoacyl-[acyl-carrier-protein] synthase (n-C18:0) (rxn08001_c0), EC 2.3.1.179, 2.3.1.41
   H+ + Malonyl-acyl-carrierprotein- + Palmitoyl-ACP -> CO2 + ACP + 3-Oxooctadecanoyl-[acyl-carrier protein]  (cytosol)
   Genes: k141_98823_2917_1778

24. 3-oxoacyl-[acyl-carrier-protein] synthase (n-C18:1) (rxn08002_c0), EC 2.3.1.179, 2.3.1.41
   H+ + Malonyl-acyl-carrierprotein- + Hexadecenoyl-ACP -> CO2 + ACP + 3-oxo-cis-vacc-11-enoyl-[acyl-carrier protein]  (cytosol)
   Genes: k141_98823_2917_1778

25. b-ketoacyl synthetase (Iso-C14:0) (rxn13667_c0), EC 2.3.1.179, 2.3.1.41
   12 H+ + 8 NADPH + 4 Malonyl-acyl-carrierprotein- + Iso-C6:0 ACP -> 4 H2O + 8 NADP + 4 CO2 + 4 ACP + Iso-C14:0 ACP  (cytosol)
   Genes: k141_98823_2917_1778

26. b-ketoacyl synthetase (Iso-C15:0) (rxn13668_c0), EC 2.3.1.179, 2.3.1.41
   12 H+ + 8 NADPH + 4 Malonyl-acyl-carrierprotein- + Iso-C7:0 ACP -> 4 H2O + 8 NADP + 4 CO2 + 4 ACP + iso-C15:0 ACP  (cytosol)
   Genes: k141_98823_2917_1778

27. b-ketoacyl synthetase (C15:0) (rxn13669_c0), EC 2.3.1.179, 2.3.1.41
   15 H+ + 10 NADPH + 5 Malonyl-acyl-carrierprotein- + Fatty Acid (n-C5:0 ACP) -> 5 H2O + 10 NADP + 5 CO2 + 5 ACP + pentadecanoyl-ACP (n-C15:0ACP)  (cytosol)
   Genes: k141_98823_2917_1778

28. b-ketoacyl synthetase (Iso-C16:0) (rxn13671_c0), EC 2.3.1.179, 2.3.1.41
   15 H+ + 10 NADPH + 5 Malonyl-acyl-carrierprotein- + Iso-C6:0 ACP -> 5 H2O + 10 NADP + 5 CO2 + 5 ACP + Iso-C16:0 ACP  (cytosol)
   Genes: k141_98823_2917_1778

29. b-ketoacyl synthetase (C17:0) (rxn13673_c0), EC 2.3.1.179, 2.3.1.41
   18 H+ + 12 NADPH + 6 Malonyl-acyl-carrierprotein- + Fatty Acid (n-C5:0 ACP) -> 6 H2O + 12 NADP + 6 CO2 + 6 ACP + heptadecanoyl-ACP (n-C17:0ACP)  (cytosol)
   Genes: k141_98823_2917_1778

30. MALONYL-ACPDECARBOX-RXN (rxn27984_c0), EC 2.3.1.179, 2.3.1.41
   H+ + Malonyl-acyl-carrierprotein- -> CO2 + Acetyl-ACP  (cytosol)
   Genes: k141_98823_2917_1778

31. Acyl-[acyl-carrier-protein]:malonyl-[acyl-carrier-protein] C-acyltransferase (decarboxylating) (rxn05347_c0), EC 2.3.1.179, 2.3.1.41
   H+ + Malonyl-acyl-carrierprotein- + Acetyl-ACP -> CO2 + ACP + Acetoacetyl-ACP  (cytosol)
   Genes: k141_98823_2917_1778
   KEGG R04355; MetaNetX MNXR100912

Genes: k141_98823_1152_736, k141_98823_2917_1778